One subsystem of Path2Models BMID000000140920, a genome-scale metabolic model of Rahnella aquatilis (strain ATCC 33071 / DSM 4594 / JCM 1683 / NBRC 105701 / NCIMB 13365 / CIP 78.65): 19 reactions and 9 genes.
The model assigns no subsystems; reactions are grouped by the KEGG pathway of their KEGG reaction, so a group may be only a fragment of its pathway. Arrows are two-way because the pipeline did not curate directions.

reaction | equation | compartment | EC | gene rule | PMID
(S)-hydroxyhexanoyl-CoA:NAD+ oxidoreductase | H(+) + NADH(2-) + 3-oxohexanoyl-CoA <-> (S)-3-hydroxyhexanoyl-CoA + NAD(+) | intracellular | 1.1.1.211, 1.1.1.35 | Rahaq2_1281 or Rahaq2_4267 | -
(S)-Hydroxyhexanoyl-CoA hydro-lyase | H2O + trans-hex-2-enoyl-CoA <-> (S)-3-hydroxyhexanoyl-CoA | intracellular | 4.2.1.-, 4.2.1.17, 4.2.1.74 | Rahaq2_1281 or Rahaq2_2102 or Rahaq2_4267 | -
(S)-hydroxyoctanoyl-CoA:NAD+ oxidoreductase | H(+) + NADH(2-) + 3-oxooctanoyl-CoA <-> (S)-3-hydroxyoctanoyl-CoA + NAD(+) | intracellular | 1.1.1.211, 1.1.1.35 | Rahaq2_1281 or Rahaq2_4267 | -
(S)-Hydroxyoctanoyl-CoA hydro-lyase | H2O + trans-oct-2-enoyl-CoA <-> (S)-3-hydroxyoctanoyl-CoA | intracellular | 4.2.1.17, 4.2.1.74 | Rahaq2_1281 or Rahaq2_2102 or Rahaq2_4267 | -
(S)-hydroxydecanoyl-CoA:NAD+ oxidoreductase | H(+) + NADH(2-) + 3-oxodecanoyl-CoA <-> (S)-3-hydroxydecanoyl-CoA + NAD(+) | intracellular | 1.1.1.211, 1.1.1.35 | Rahaq2_1281 or Rahaq2_4267 | -
(S)-Hydroxydecanoyl-CoA hydro-lyase | H2O + trans-dec-2-enoyl-CoA <-> (S)-3-hydroxydecanoyl-CoA | intracellular | 4.2.1.17, 4.2.1.74 | Rahaq2_1281 or Rahaq2_2102 or Rahaq2_4267 | -
(S)-3-hydroxydodecanoyl-CoA:NAD+ oxidoreductase | H(+) + NADH(2-) + 3-oxolauroyl-CoA <-> (S)-3-hydroxylauroyl-CoA + NAD(+) | intracellular | 1.1.1.211, 1.1.1.35 | Rahaq2_1281 or Rahaq2_4267 | -
(S)-3-Hydroxydodecanoyl-CoA hydro-lyase | H2O + trans-dodec-2-enoyl-CoA(4-) <-> (S)-3-hydroxylauroyl-CoA | intracellular | 4.2.1.17, 4.2.1.74 | Rahaq2_1281 or Rahaq2_2102 or Rahaq2_4267 | -
(S)-3-Hydroxytetradecanoyl-CoA:NAD+ oxidoreductase | H(+) + NADH(2-) + 3-oxotetradecanoyl-CoA <-> (S)-3-hydroxytetradecanoyl-CoA + NAD(+) | intracellular | 1.1.1.211, 1.1.1.35 | Rahaq2_1281 or Rahaq2_4267 | -
(S)-3-Hydroxytetradecanoyl-CoA hydro-lyase | H2O + trans-tetradec-2-enoyl-CoA <-> (S)-3-hydroxytetradecanoyl-CoA | intracellular | 4.2.1.17, 4.2.1.74 | Rahaq2_1281 or Rahaq2_2102 or Rahaq2_4267 | -
(S)-3-Hydroxyhexadecanoyl-CoA:NAD+ oxidoreductase | H(+) + NADH(2-) + 3-oxopalmitoyl-CoA(4-) <-> NAD(+) + (S)-3-hydroxypalmitoyl-CoA | intracellular | 1.1.1.211, 1.1.1.35 | Rahaq2_1281 or Rahaq2_4267 | -
(S)-3-Hydroxyhexadecanoyl-CoA hydro-lyase | H2O + (E)-hexadec-2-enoyl-CoA <-> (S)-3-hydroxypalmitoyl-CoA | intracellular | 4.2.1.17, 4.2.1.74 | Rahaq2_1281 or Rahaq2_2102 or Rahaq2_4267 | -
hexadecanoyl-CoA:NADP+ trans-2-oxidoreductase | H(+) + (E)-hexadec-2-enoyl-CoA + NADPH <-> NADP(+) + palmitoyl-CoA | intracellular | 1.3.1.38, 1.3.1.8 | Rahaq2_1025 | -
trans-Tetradec-2-enoyl-CoA reductase | H(+) + NADPH + trans-tetradec-2-enoyl-CoA <-> myristoyl-CoA(4-) + NADP(+) | intracellular | 1.3.1.38, 1.3.1.8 | Rahaq2_1025 | -
trans-Dodec-2-enoyl-CoA reductase | H(+) + NADPH + trans-dodec-2-enoyl-CoA(4-) <-> lauroyl-CoA(4-) + NADP(+) | intracellular | 1.3.1.38, 1.3.1.8 | Rahaq2_1025 | -
trans-Dec-2-enoyl-CoA reductase | H(+) + trans-dec-2-enoyl-CoA + NADPH <-> decanoyl-CoA + NADP(+) | intracellular | 1.3.1.38, 1.3.1.8 | Rahaq2_1025 | -
trans-Oct-2-enoyl-CoA reductase | H(+) + NADPH + trans-oct-2-enoyl-CoA <-> octanoyl-CoA(4-) + NADP(+) | intracellular | 1.3.1.38, 1.3.1.8 | Rahaq2_1025 | -
trans-Hex-2-enoyl-CoA reductase | H(+) + NADPH + trans-hex-2-enoyl-CoA <-> NADP(+) + hexanoyl-CoA | intracellular | 1.3.1.38, 1.3.1.8 | Rahaq2_1025 | -
Palmitoyl-CoA hydrolase | H2O + palmitoyl-CoA <-> H(+) + palmitate + CoA | intracellular | 3.1.2.2, 3.1.2.22 | Rahaq2_2048 or Rahaq2_3414 or Rahaq2_3369 or Rahaq2_2149 or Rahaq2_3839 | -

Genes: Rahaq2_1281, Rahaq2_4267, Rahaq2_2102, Rahaq2_2048, Rahaq2_3414, Rahaq2_3369, Rahaq2_2149, Rahaq2_3839, Rahaq2_1025

Subsystem: Fatty acid elongation